One subsystem of AGORA2 Escherichia coli DEC9C, a genome-scale metabolic model of Escherichia coli DEC9C, version 2.01: 27 reactions and 32 genes.

1. 1,4-beta-D-Glucan glucohydrolase, EC 3.2.1.21
   cellobiose + H2O → 2 D-glucose  (cytosol)
   Genes: WP_000871517.1

2. beta-glucosidase (methyl-alpha-D-glucoside), EC 3.2.1.21
   H2O + alpha-Methyl-D-glucoside ⇌ D-glucose + methanol  (cytosol)
   Genes: WP_000871517.1

3. beta-glucosidase, EC 3.2.1.21
   H2O + beta-Methylglucoside ⇌ D-glucose + methanol  (cytosol)
   Genes: WP_000871517.1

4. Maltose phosphorylase, EC 2.4.1.8
   Maltose + phosphate ⇌ beta D-Glucose 1-phosphate + D-glucose  (cytosol)
   Genes: BD56_RS16835 and BD56_RS16835

5. alpha,alpha-Trehalose:orthophosphate beta-D-glucosyltransferase, EC 2.4.1.64
   phosphate + Trehalose ⇌ beta D-Glucose 1-phosphate + D-glucose  (cytosol)
   Genes: BD56_RS16835 and BD56_RS16835

6. Sucrose:sucrose 1F-beta-D-fructosyltransferase
   2 Sucrose ⇌ 1F-beta-D-Fructosylsucrose + D-glucose  (cytosol)
   Genes: BD56_RS18795 or WP_001297200.1

7. beta-glucoside kinase, cellobiose kinase
   ATP + cellobiose → 6-Phospho-beta-D-glucosyl-(1,4)-D-glucose + ADP + H+  (cytosol)
   Genes: WP_001116556.1 or BD56_RS0124445

8. glycogen synthase (ADPGlc), EC 2.4.1.21
   ADP alpha-D-glucoside(2-) → ADP + Glycogen + H+  (cytosol)
   Genes: BD56_RS05275

9. glycogen phosphorylase
   Glycogen + phosphate → D-Glucose 1-phosphate  (cytosol)
   Genes: (BD56_RS05345 or WP_000081909.1) or (WP_000993449.1 or BD56_RS05280)

10. 3 phospho D glyceroyl phosphate alpha D glucose 1 phosphate 6 phosphotransferase
   3-Phospho-D-glyceroyl phosphate + D-Glucose 1-phosphate → 3-Phospho-D-glycerate + Alpha-D-Glucose 1,6-bisphosphate  (cytosol)
   Genes: BD56_RS04205

11. D Glucose 1 phosphate D glucose 1 phosphate 6 phosphotransferase irreversible
   2 D-Glucose 1-phosphate + H+ → Alpha-D-Glucose 1,6-bisphosphate + D-glucose  (cytosol)
   Genes: WP_001296796.1

12. Maltodextrin phosphorylase (maltopentaose), EC 2.4.1.1
   maltopentaose + phosphate ⇌ D-Glucose 1-phosphate + Maltotetraose  (cytosol)
   Genes: BD56_RS05345 or WP_000081909.1

13. Maltodextrin phosphorylase (maltohexaose), EC 2.4.1.1
   Maltohexaose + phosphate ⇌ D-Glucose 1-phosphate + maltopentaose  (cytosol)
   Genes: BD56_RS05345 or WP_000081909.1

14. Maltodextrin phosphorylase (maltoheptaose), EC 2.4.1.1
   maltoheptaose + phosphate ⇌ D-Glucose 1-phosphate + Maltohexaose  (cytosol)
   Genes: BD56_RS05345 or WP_000081909.1

15. Amylomaltase (maltohexaose), EC 2.4.1.25
   Maltose + Maltohexaose → D-glucose + maltoheptaose  (cytosol)
   Genes: BD56_RS05350

16. Amylomaltase (maltopentaose), EC 2.4.1.25
   Maltose + maltopentaose → D-glucose + Maltohexaose  (cytosol)
   Genes: BD56_RS05350

17. Amylomaltase (maltotetraose), EC 2.4.1.25
   Maltose + Maltotetraose → D-glucose + maltopentaose  (cytosol)
   Genes: BD56_RS05350

18. maltose-6-phosphate hydrolase, EC 3.2.1.122
   H2O + Maltose 6-phosphate → D-Glucose 6-phosphate + D-glucose  (cytosol)

19. alpha,alpha-trehalose-phosphate synthase (UDP-forming), EC 2.4.1.15
   D-Glucose 6-phosphate + UDPglucose → H+ + alpha,alpha-Trehalose 6-phosphate + UDP  (cytosol)
   Genes: BD56_RS13640

20. trehalose-6-phosphate hydrolase, EC 3.2.1.93
   H2O + alpha,alpha-Trehalose 6-phosphate → D-Glucose 6-phosphate + D-glucose  (cytosol)
   Genes: BD56_RS01170

21. trehalose-phosphatase, EC 3.1.3.12
   H2O + alpha,alpha-Trehalose 6-phosphate → phosphate + Trehalose  (cytosol)
   Genes: BD56_RS13635 or WP_001295645.1

22. maltose trehalose isomerase, EC 5.4.99.16
   Trehalose ⇌ Maltose  (cytosol)
   Genes: WP_000073248.1 or BD56_RS08040

23. Amylomaltase (maltotriose), EC 2.4.1.25
   Maltose + maltotriose → D-glucose + Maltotetraose  (cytosol)
   Genes: BD56_RS05350

24. Alpha-Glucosidase, EC 3.2.1.20
   H2O + Maltose → 2 D-glucose  (cytosol)
   Genes: (WP_000380847.1 or WP_000695500.1) or BD56_RS21765 or (WP_000648966.1 or BD56_RS20105)

25. maltose O-acetyltransferase, EC 2.3.1.79
   Acetyl-CoA + Maltose ⇌ Acetyl-maltose + CoA  (cytosol)
   Genes: BD56_RS21480 or WP_000102564.1

26. Alpha, Alpha-Trehalase, EC 3.2.1.28
   H2O + Trehalose → 2 D-glucose  (cytosol)
   Genes: WP_000934231.1 or BD56_RS04830 or (BD56_RS15290 or WP_000945880.1)

27. UDPglucose Pyrophosphohydrolase, EC 3.6.1.45, 3.6.1.8, 3.6.1.9
   H2O + UDPglucose → D-Glucose 1-phosphate + 2 H+ + UMP  (cytosol)
   Genes: BD56_RS21370

Subsystem: Starch and sucrose metabolism